One subsystem of Model Exported from COBRA Toolbox (emilpaulitz/PCM), a genome-scale metabolic model of an organism or community that the file does not name: 8 reactions and 4 genes.

1. D-Fructose 6-phosphate:D-glyceraldehyde-3-phosphate glycolaldehyde transferase, EC 2.2.1.1
   D-Fructose 6-phosphate + Glyceraldehyde 3-phosphate -> 2 H+, proton + Xylulose 5-phosphate + Erythrose 4-phosphate  (chloroplast)
   Genes: ATws_4_2G43830

2. D-Fructose 6-phosphate:D-glyceraldehyde-3-phosphate glycolaldehyde transferase (reversible), EC 2.2.1.1
   2 H+, proton + Xylulose 5-phosphate + Erythrose 4-phosphate -> D-Fructose 6-phosphate + Glyceraldehyde 3-phosphate  (chloroplast)
   Genes: ATws_4_2G43830

3. D-Fructose 6-phosphate:D-glyceraldehyde-3-phosphate glycolaldehyde transferase, EC 2.2.1.1
   D-Fructose 6-phosphate + Glyceraldehyde 3-phosphate -> 2 H+, proton + Xylulose 5-phosphate + Erythrose 4-phosphate  (chloroplast)
   Genes: ATws_4_3G55640

4. D-Fructose 6-phosphate:D-glyceraldehyde-3-phosphate glycolaldehyde transferase (reversible), EC 2.2.1.1
   2 H+, proton + Xylulose 5-phosphate + Erythrose 4-phosphate -> D-Fructose 6-phosphate + Glyceraldehyde 3-phosphate  (chloroplast)
   Genes: ATws_4_3G55640

5. sedoheptulose-7-phosphate:D-glyceraldehyde-3-phosphate glyceronetransferase (reversible), EC 2.2.1.2
   D-Fructose 6-phosphate + Erythrose 4-phosphate -> 2 H+, proton + Glyceraldehyde 3-phosphate + Sedoheptulose 7-phosphate  (chloroplast)
   Genes: ATws_4_5G21170

6. sedoheptulose-7-phosphate:D-glyceraldehyde-3-phosphate glyceronetransferase, EC 2.2.1.2
   2 H+, proton + Glyceraldehyde 3-phosphate + Sedoheptulose 7-phosphate -> D-Fructose 6-phosphate + Erythrose 4-phosphate  (chloroplast)
   Genes: ATws_4_5G21170

7. D-Ribulose-5-phosphate 3-epimerase (reversible), EC 5.1.3.1
   Xylulose 5-phosphate -> Ribulose 5-phosphate  (chloroplast)
   Genes: ATws_4_5G59850

8. D-Ribulose-5-phosphate 3-epimerase, EC 5.1.3.1
   Ribulose 5-phosphate -> Xylulose 5-phosphate  (chloroplast)
   Genes: ATws_4_5G59850

Subsystem: MetaCyc:pentose phosphate pathway (non-oxidative branch) I